Cardiolipin Biosynthesis CL(8:0/i-13:0/18:0/19:0) (SMP0432565)

Organism: Mus musculus
Category: Metabolite Pathway / Metabolic

Summary
Cardiolipin (CL) is an important component of the inner mitochondrial membrane where it constitutes about 20% of the total lipid composition. It is essential for the optimal function of numerous enzymes that are involved in mitochondrial energy metabolism (Wikipedia). Cardiolipin biosynthesis occurs mainly in the mitochondria, but there also exists an alternative synthesis route for CDP-diacylglycerol that takes place in the endoplasmic reticulum. This second route may supplement this pathway. All membrane-localized enzymes are coloured dark green in the image. First, dihydroxyacetone phosphate (or glycerone phosphate) from glycolysis is used by the cytosolic enzyme glycerol-3-phosphate dehydrogenase [NAD(+)] to synthesize sn-glycerol 3-phosphate. Second, the mitochondrial outer membrane enzyme glycerol-3-phosphate acyltransferase esterifies an acyl-group to the sn-1 position of sn-glycerol 3-phosphate to form 1-acyl-sn-glycerol 3-phosphate (lysophosphatidic acid or LPA). Third, the enzyme 1-acyl-sn-glycerol-3-phosphate acyltransferase converts LPA into phosphatidic acid (PA or 1,2-diacyl-sn-glycerol 3-phosphate) by esterifying an acyl-group to the sn-2 position of the glycerol backbone. PA is then transferred to the inner mitochondrial membrane to continue cardiolipin synthesis. Fourth, magnesium-dependent phosphatidate cytidylyltransferase catalyzes the conversion of PA into CDP-diacylglycerol. Fifth, CDP-diacylglycerol--glycerol-3-phosphate 3-phosphatidyltransferase synthesizes phosphatidylglycerophosphate (PGP). Sixth, phosphatidylglycerophosphatase and protein-tyrosine phosphatase dephosphorylates PGP to form phosphatidylglycerol (PG). Last, cardiolipin synthase catalyzes the synthesis of cardiolipin by transferring a phosphatidyl group from a second CDP-diacylglycerol to PG. It requires a divalent metal cation cofactor.

Reactions among these elements
1. Dihydroxyacetone phosphate + NADH => Glycerol 3-phosphate + NAD; catalyst: Glycerol-3-phosphate dehydrogenase [NAD(+)], cytoplasmic (Gpd1)
2. Octanoyl-CoA + Glycerol 3-phosphate => Coenzyme A + LysoPA(8:0/0:0); catalyst: Glycerol-3-phosphate acyltransferase (Gpam)
3. LysoPA(8:0/0:0) + Isotridecanoyl-CoA => Coenzyme A + PA(8:0/i-13:0); catalyst: 1-Acyl-sn-glycerol-3-phosphate acyltransferase epsilon

Proteins
Glycerol-3-phosphate dehydrogenase [NAD(+)], cytoplasmic (Gpd1, P13707); Glycerol-3-phosphate dehydrogenase [NAD(+)], cytoplasmic (Gpd1, Q5DTS5); 1-Acyl-sn-glycerol-3-phosphate acyltransferase epsilon (Agpat5, Q9D1E8); 1-acyl-sn-glycerol-3-phosphate acyltransferase epsilon (Agpat5, Q8CGN6); Phosphatidate cytidylyltransferase 2 (Cds2, Q99L43); Phosphatidate cytidylyltransferase 2 (Cds2, Q6NSU1); CDP-diacylglycerol--glycerol-3-phosphate 3-phosphatidyltransferase, mitochondrial (Pgs1, Q8BHF7); CDP-diacylglycerol--glycerol-3-phosphate 3-phosphatidyltransferase, mitochondrial (Pgs1, Q8R4R7); Phosphatidylglycerophosphatase and protein-tyrosine phosphatase 1 (Ptpmt1, Q66GT5); Phosphatidylglycerophosphatase and protein-tyrosine phosphatase 1 (Ptpmt1, Q9D622); Glycerol-3-phosphate acyltransferase; Cardiolipin synthase

Genes in the diagram
Gpam, Crls1

Metabolites
Coenzyme A; Cytidine monophosphate; Cytidine triphosphate; Dihydroxyacetone phosphate; Glycerol 3-phosphate; Hydrogen Ion; Isotridecanoyl-CoA; LysoPA(8:0/0:0); NAD; NADH; Octanoyl-CoA; PA(8:0/i-13:0); PG(16:0/16:0); Phosphate; Pyrophosphate; Water

References
PMID 3027100, PMID 3755721, PMID 3015943, PMID 1721057, PMID 16682971, PMID 16141072